Transport in an organism or community that the file does not name
Subsystem of SRR9205925.asm1 (Gibbons-Lab/2021_microbiome_course_data), a genome-scale metabolic model of an organism or community that the file does not name. It holds 138 reactions and 93 genes.
The model file names no subsystems; reactions are grouped by the subsystem or pathway that their identifiers have in BiGG, VMH, KEGG or MetaCyc, so a group may be only a fragment of its pathway.

1. 2 Phosphoglycolate transport inout via proton symport
   2-Phosphoglycolate [extracellular space] + H+ [extracellular space] <=> 2-Phosphoglycolate [cytosol] + H+ [cytosol]

2. 3  AMP transport inout via proton symport
   3 AMP [extracellular space] + H+ [extracellular space] => 3 AMP [cytosol] + H+ [cytosol]

3. 3  CMP transport in via proton symport
   3 CMP [extracellular space] + H+ [extracellular space] => 3 CMP [cytosol] + H+ [cytosol]

4. 3 methylbutanoic acid transport H symport
   3 methylbutanoic acid [cytosol] + H+ [cytosol] <=> 3 methylbutanoic acid [extracellular space] + H+ [extracellular space]

5. 3  UMP transport in via proton symport
   3 UMP [extracellular space] + H+ [extracellular space] => 3 UMP [cytosol] + H+ [cytosol]

6. MNXR68734
   4-Hydroxy-benzyl alcohol [extracellular space] <=> 4-Hydroxy-benzyl alcohol [cytosol]

7. Trans-4-Hydroxy-L-proline transport (transport mechanism unknown - evidence from biolog data)
   Trans 4 Hydroxy L proline [extracellular space] <=> Trans 4 Hydroxy L proline [cytosol]

8. 5 Methylthio D ribose transport inout via proton symport
   5-Methylthio-D-ribose [extracellular space] + H+ [extracellular space] => 5-Methylthio-D-ribose [cytosol] + H+ [cytosol]

9. L-alanine transport via ABC system
   L-Alanine [extracellular space] + ATP [cytosol] + H2O [cytosol] => ADP [cytosol] + L-Alanine [cytosol] + H+ [cytosol] + Phosphate [cytosol]
   Genes: k141_23_14 or k141_35_139 or k141_66_115 or k141_83_137

10. L-arabinose transport via proton symport
   L-Arabinose [extracellular space] + H+ [extracellular space] => L-Arabinose [cytosol] + H+ [cytosol]
   Genes: k141_88_66

11. L asparagine reversible transport via proton symport
   L-Asparagine [extracellular space] + H+ [extracellular space] => L-Asparagine [cytosol] + H+ [cytosol]
   Genes: k141_64_7

12. Arsenite transport via diffusion (extracellular to cytoplasm)
   Arsenite [cytosol] <=> Arsenite [extracellular space]

13. L-aspartate transport via ABC system, EC 3.6.3.21
   L-Aspartate [extracellular space] + ATP [cytosol] + H2O [cytosol] => ADP [cytosol] + L-Aspartate [cytosol] + H+ [cytosol] + Phosphate [cytosol]
   Genes: k141_108_55 or k141_23_14 or k141_35_139 or k141_66_113 or k141_83_137

14. L aspartate reversible transport via proton symport
   L-Aspartate [extracellular space] + H+ [extracellular space] => L-Aspartate [cytosol] + H+ [cytosol]
   Genes: k141_64_7

15. Biotin ABC transporter
   ATP [cytosol] + Biotin [extracellular space] + H2O [cytosol] => ADP [cytosol] + Biotin [cytosol] + H+ [cytosol] + Phosphate [cytosol]
   Genes: k141_9_42

16. Calcium efflux  via ABC system, EC 3.6.3.8
   ATP [cytosol] + Calcium [cytosol] + H2O [cytosol] => ADP [cytosol] + Calcium [extracellular space] + H+ [cytosol] + Phosphate [cytosol]
   Genes: k141_21_26

17. Cytochrome c peroxidase
   2 Ferrocytochrome c C42H53FeN8O6S2 [cytosol] + Hydrogen peroxide [periplasm] => 2 Ferricytochrome c C42H52FeN8O6S2 [cytosol] + 2 H2O [periplasm]
   Genes: k141_14_50

18. Cadmium transport out via ABC system, EC 3.6.3.3, 3.6.3.46
   ATP [cytosol] + Cadmium [cytosol] + H2O [cytosol] => ADP [cytosol] + Cadmium [extracellular space] + H+ [cytosol] + Phosphate [cytosol]
   Genes: k141_82_3

19. Choline transport via ABC system
   ATP [cytosol] + Choline [extracellular space] + H2O [cytosol] => ADP [cytosol] + Choline [cytosol] + H+ [cytosol] + Phosphate [cytosol]
   Genes: k141_12_7 or (k141_12_7 and k141_41_135)

20. Choline sulfate transport in via ABC system
   ATP [cytosol] + Choline sulfate [extracellular space] + H2O [cytosol] => ADP [cytosol] + Choline sulfate [cytosol] + H+ [cytosol] + Phosphate [cytosol]
   Genes: k141_12_7

21. MNXR1163
   ATP [cytosol] + Chsterol c [extracellular space] + H2O [cytosol] => ADP [cytosol] + Chsterol c [cytosol] + H+ [cytosol] + Phosphate [cytosol]
   Genes: k141_66_114

22. COAt
   CoA [extracellular space] <=> CoA [cytosol]

23. L-carnitine transport via ABC system
   ATP [cytosol] + L-Carnitine [extracellular space] + H2O [cytosol] => ADP [cytosol] + L-Carnitine [cytosol] + H+ [cytosol] + Phosphate [cytosol]
   Genes: k141_12_7

24. L-cysteine transport via ABC system, EC 3.6.3.21
   ATP [cytosol] + L-Cysteine [extracellular space] + H2O [cytosol] => ADP [cytosol] + L-Cysteine [cytosol] + H+ [cytosol] + Phosphate [cytosol]
   Genes: k141_23_14 or k141_35_139 or k141_83_137

25. Major Facilitator(MFS) TCDB:2.A.1.14.6
   Chloride [extracellular space] <=> Chloride [cytosol]
   Genes: k141_66_13

26. D-alanine transport via proton symport
   D-Alanine [extracellular space] + H+ [extracellular space] => D-Alanine [cytosol] + H+ [cytosol]
   Genes: k141_31_82

27. Dodecanoate transport via proton symport
   Dodecanoate (n-C12:0) [periplasm] + H+ [periplasm] => Dodecanoate (n-C12:0) [cytosol] + H+ [cytosol]

28. 5-Deoxy-D-ribose transport by diffusion
   5'-deoxyribose [cytosol] => 5'-deoxyribose [extracellular space]

29. D-serine transport via proton symport
   H+ [extracellular space] + D-Serine [extracellular space] => H+ [cytosol] + D-Serine [cytosol]
   Genes: k141_31_82

30. 1-deoxy-d-xyluose transport
   1-deoxy-D-xylulose [extracellular space] <=> 1-deoxy-D-xylulose [periplasm]

31. Iron (II) transport via ABC system
   ATP [cytosol] + Fe2+ [extracellular space] + H2O [cytosol] => ADP [cytosol] + Fe2+ [cytosol] + H+ [cytosol] + Phosphate [cytosol]
   Genes: k141_109_2 or k141_133_264 or k141_133_265 or k141_34_10 or (k141_133_265 and k141_29_8)

32. Iron (III) transport via ABC system, EC 3.6.3.30
   ATP [cytosol] + Iron (Fe3+) [extracellular space] + H2O [cytosol] => ADP [cytosol] + Iron (Fe3+) [cytosol] + H+ [cytosol] + Phosphate [cytosol]
   Genes: k141_133_264 or k141_133_265 or k141_29_9 or k141_38_9 or k141_9_27 or (k141_133_264 and k141_133_265) or (k141_133_264 and k141_29_9) or (k141_133_264 and k141_38_9)

33. Iron  III  dicitrate transport via ABC system
   ATP [cytosol] + 2 Citrate [extracellular space] + Iron (Fe3+) [extracellular space] + H2O [cytosol] => ADP [cytosol] + 2 Citrate [cytosol] + Iron (Fe3+) [cytosol] + H+ [cytosol] + Phosphate [cytosol]
   Genes: k141_133_265 or k141_13_18 or k141_38_9 or k141_41_90 or (k141_133_265 and k141_29_8) or (k141_29_8 and k141_38_9)

34. D-fructose transport in via proton symport (periplasm)
   D-Fructose [periplasm] + H+ [periplasm] => D-Fructose [cytosol] + H+ [cytosol]
   Genes: k141_135_90

35. D-galactonate transport via proton symport, reversible
   D-Galactonate [extracellular space] + H+ [extracellular space] => D-Galactonate [cytosol] + H+ [cytosol]
   Genes: k141_89_156

36. Galactarate transport in via proton symport
   D Galactarate [extracellular space] + H+ [extracellular space] => D Galactarate [cytosol] + H+ [cytosol]

37. Galactitol transport via PEP:Pyr PTS
   Galactitol [extracellular space] + Phosphoenolpyruvate [cytosol] => Galactitol 1-phosphate [cytosol] + Pyruvate [cytosol]
   Genes: k141_127_33

38. Galactose transport via PTS
   D-Galactose [extracellular space] + Phosphoenolpyruvate [cytosol] <=> D-Galactose 6-phosphate [cytosol] + Pyruvate [cytosol]

39. D-galacturonate transport via proton symport, reversible
   D-Galacturonate [extracellular space] + H+ [extracellular space] => D-Galacturonate [cytosol] + H+ [cytosol]
   Genes: k141_127_36

40. D galactose transport in via proton symport
   D-Galactose [extracellular space] + H+ [extracellular space] => D-Galactose [cytosol] + H+ [cytosol]
   Genes: k141_83_104 or k141_83_115 or k141_88_66

41. D gluconate transport via proton symport
   D Gluconate [extracellular space] + H+ [extracellular space] => D Gluconate [cytosol] + H+ [cytosol]

42. D-glucuronate transport via proton symport, reversible
   D-Glucuronate [extracellular space] + H+ [extracellular space] => D-Glucuronate [cytosol] + H+ [cytosol]
   Genes: k141_127_36

43. L-glutamine transport via ABC system, EC 3.6.3.21
   ATP [cytosol] + L-Glutamine [extracellular space] + H2O [cytosol] => ADP [cytosol] + L-Glutamine [cytosol] + H+ [cytosol] + Phosphate [cytosol]
   Genes: k141_106_113 or k141_108_55 or k141_23_14 or k141_35_139 or k141_41_43 or k141_83_137

44. Glucan transport via ATP transporter
   ATP [cytosol] + Beta-1,3/1,4-glucan (Barley, n=6, Glc beta1->3,4 Glc) [extracellular space] + H2O [cytosol] => ADP [cytosol] + Beta-1,3/1,4-glucan (Barley, n=6, Glc beta1->3,4 Glc) [cytosol] + H+ [cytosol] + Phosphate [cytosol]

45. Glucan transport via ATP transporter
   ATP [cytosol] + Beta-1,3/1,4-glucan (Barley, n=4, Glc beta1->3,4 Glc) [extracellular space] + H2O [cytosol] => ADP [cytosol] + Beta-1,3/1,4-glucan (Barley, n=4, Glc beta1->3,4 Glc) [cytosol] + H+ [cytosol] + Phosphate [cytosol]

46. L-glutamate transport via ABC system, EC 3.6.3.21
   ATP [cytosol] + L-Glutamate [extracellular space] + H2O [cytosol] => ADP [cytosol] + L-Glutamate [cytosol] + H+ [cytosol] + Phosphate [cytosol]
   Genes: k141_108_55 or k141_23_14 or k141_35_139 or k141_35_158 or k141_66_113 or k141_83_137

47. Glycine betaine transport via ABC system
   ATP [cytosol] + Glycine betaine [extracellular space] + H2O [cytosol] => ADP [cytosol] + Glycine betaine [cytosol] + H+ [cytosol] + Phosphate [cytosol]
   Genes: k141_12_7 or (k141_12_6 and k141_12_7) or (k141_12_7 and k141_41_135) or (k141_12_5 and k141_12_6 and k141_12_7)

48. Glycerol-3-phosphate : phosphate antiporter
   Glycerol 3-phosphate [extracellular space] + Phosphate [cytosol] => Glycerol 3-phosphate [cytosol] + Phosphate [extracellular space]
   Genes: k141_89_156

49. Glycine transport via ABC system
   ATP [cytosol] + Glycine [periplasm] + H2O [cytosol] => ADP [cytosol] + Glycine [cytosol] + H+ [cytosol] + Phosphate [cytosol]
   Genes: k141_108_55 or k141_24_33

50. Glutathione transport
   ATP [cytosol] + Reduced glutathione [extracellular space] + H2O [cytosol] => ADP [cytosol] + Reduced glutathione [cytosol] + H+ [cytosol] + Phosphate [cytosol]
   Genes: k141_108_55 or k141_83_137

51. H2s transport (diffusion)
   Hydrogen sulfide [cytosol] <=> Hydrogen sulfide [extracellular space]
   Genes: none (spontaneous)

52. Bicarbonate transport via ABC
   ATP [cytosol] + H2O [cytosol] + Bicarbonate [extracellular space] => ADP [cytosol] + H+ [cytosol] + Bicarbonate [cytosol] + Phosphate [cytosol]
   Genes: k141_41_30

53. Heme transport via ABC system, EC 3.6.3.41
   ATP [cytosol] + H2O [cytosol] + Protoheme [extracellular space] => ADP [cytosol] + H+ [cytosol] + Protoheme [cytosol] + Phosphate [cytosol]
   Genes: k141_29_8

54. THIA Transport
   3-[(3aS,4S,5R,7aS)-5-hydroxy-7a-methyl-1-oxo-octahydro-1H-indene-4-carboxylate [extracellular space] <=> 3-[(3aS,4S,5R,7aS)-5-hydroxy-7a-methyl-1-oxo-octahydro-1H-indene-4-carboxylate [cytosol]

55. L-histidine transport via ABC system, EC 3.6.3.21
   ATP [cytosol] + H2O [cytosol] + L-Histidine [extracellular space] => ADP [cytosol] + H+ [cytosol] + L-Histidine [cytosol] + Phosphate [cytosol]
   Genes: k141_23_14 or k141_35_139 or k141_66_113 or k141_83_137

56. Hydroxymethl pyrimidine phosphate ABC transport
   4-Amino-5-hydroxymethyl-2-methylpyrimidine [extracellular space] + ATP [cytosol] + H2O [cytosol] => 4-Amino-5-hydroxymethyl-2-methylpyrimidine [cytosol] + ADP [cytosol] + H+ [cytosol] + Phosphate [cytosol]
   Genes: k141_99_7

57. Na+/succinate symporter
   Sodium [extracellular space] + Succinate [extracellular space] => Sodium [cytosol] + Succinate [cytosol]
   Genes: k141_67_3

58. Ydroxyphenylacetate transport in via proton symporter
   4-Hydroxyphenylacetate [extracellular space] + H+ [extracellular space] => 4-Hydroxyphenylacetate [cytosol] + H+ [cytosol]

59. L-isoleucine transport via ABC system
   ATP [cytosol] + H2O [cytosol] + L-Isoleucine [extracellular space] => ADP [cytosol] + H+ [cytosol] + L-Isoleucine [cytosol] + Phosphate [cytosol]
   Genes: k141_23_14 or k141_35_139 or k141_66_115 or k141_83_137

60. Inositol transport in via ABC transport
   ATP [cytosol] + H2O [cytosol] + Myo-Inositol [extracellular space] => ADP [cytosol] + H+ [cytosol] + Myo-Inositol [cytosol] + Phosphate [cytosol]
   Genes: k141_35_90

61. Inositol transport in via proton symport
   H+ [extracellular space] + Myo-Inositol [extracellular space] => H+ [cytosol] + Myo-Inositol [cytosol]
   Genes: k141_27_38 or k141_88_66

62. Cysteate transport via ABC system
   L-Cysteate [extracellular space] + ATP [cytosol] + H2O [cytosol] => L-Cysteate [cytosol] + ADP [cytosol] + H+ [cytosol] + Phosphate [cytosol]
   Genes: k141_24_86

63. L-leucine transport via ABC system
   ATP [cytosol] + H2O [cytosol] + L-Leucine [extracellular space] => ADP [cytosol] + H+ [cytosol] + L-Leucine [cytosol] + Phosphate [cytosol]
   Genes: k141_23_14 or k141_35_139 or k141_66_115 or k141_83_137

64. Lipoate transport via proton symport
   H+ [extracellular space] + Lipoate [extracellular space] => H+ [cytosol] + Lipoate [cytosol]
   Genes: k141_23_28

65. Laminoribiose transport via ABC-transporter
   ATP [cytosol] + H2O [cytosol] + Laminaribiose [extracellular space] => ADP [cytosol] + H+ [cytosol] + Laminaribiose [cytosol] + Phosphate [cytosol]

66. D-Malate transport (transport mechanism unknown - evidence from biolog data)
   D-Malate [extracellular space] <=> D-Malate [cytosol]

67. L malate reversible transport via proton symport
   H+ [extracellular space] + L-Malate [extracellular space] => H+ [cytosol] + L-Malate [cytosol]
   Genes: k141_64_7

68. Namalate symporter
   L-Malate [extracellular space] + Sodium [extracellular space] => L-Malate [cytosol] + Sodium [cytosol]
   Genes: k141_67_3

69. Mannotetraose transport via ABC transporter
   ATP [cytosol] + H2O [cytosol] + Mannotetraose [extracellular space] => ADP [cytosol] + H+ [cytosol] + Mannotetraose [cytosol] + Phosphate [cytosol]

70. L methionine R oxide transport via ABC system
   ATP [cytosol] + H2O [cytosol] + L methionine R oxide [extracellular space] => ADP [cytosol] + H+ [cytosol] + L methionine R oxide [cytosol] + Phosphate [cytosol]
   Genes: k141_116_11 or k141_12_7

71. L methionine S oxide transport via ABC system
   ATP [cytosol] + H2O [cytosol] + L Methionine S oxide [extracellular space] => ADP [cytosol] + H+ [cytosol] + L Methionine S oxide [cytosol] + Phosphate [cytosol]
   Genes: k141_116_11 or k141_12_7

72. L-methionine transport via ABC system
   ATP [cytosol] + H2O [cytosol] + L-Methionine [extracellular space] => ADP [cytosol] + H+ [cytosol] + L-Methionine [cytosol] + Phosphate [cytosol]
   Genes: k141_112_24 or k141_116_11 or k141_12_7 or k141_23_14 or k141_35_139 or k141_41_135 or k141_83_137

73. Na+/fumarate symporter
   Fumarate [extracellular space] + Sodium [extracellular space] => Fumarate [cytosol] + Sodium [cytosol]
   Genes: k141_67_3

74. Methanesulfonate transport via ABC system
   ATP [cytosol] + H2O [cytosol] + Methanesulfonate [extracellular space] => ADP [cytosol] + H+ [cytosol] + Methanesulfonate [cytosol] + Phosphate [cytosol]
   Genes: k141_24_86

75. NADH: quinone oxidoreductas, NQR-type
   4 H+ [cytosol] + Sodium [cytosol] + NADH [cytosol] + Ubiquinone-8 [cytosol] => 3 H+ [periplasm] + Sodium [periplasm] + NAD+ [cytosol] + Ubiquinol-8 [cytosol]
   Genes: k141_24_117 and k141_24_119 and k141_24_120 and k141_24_121

76. Potassium/sodium symport system (periplasm)
   Potassium [periplasm] + Sodium [periplasm] => Potassium [cytosol] + Sodium [cytosol]
   Genes: k141_121_3

77. Potassium transport via uniport (facilitated diffusion)
   Potassium [extracellular space] <=> Potassium [cytosol]
   Genes: k141_31_71

78. NAKtr
   Potassium [cytosol] + Sodium [extracellular space] => Potassium [extracellular space] + Sodium [cytosol]
   Genes: k141_124_7

79. Potassium ABC transporter, EC 3.6.3.10, 3.6.3.12
   ATP [cytosol] + H2O [cytosol] + Potassium [extracellular space] => ADP [cytosol] + H+ [cytosol] + Potassium [cytosol] + Phosphate [cytosol]
   Genes: k141_27_18 or k141_47_1 or k141_47_2 or (k141_47_1 and k141_47_2) or (k141_47_1 and k141_47_2 and k141_47_3)

80. Sodium proton antiporter (H:NA is 2)
   2 H+ [extracellular space] + Sodium [cytosol] => 2 H+ [cytosol] + Sodium [extracellular space]
   Genes: k141_119_21 or k141_43_6 or (k141_119_21 and k141_89_107)

81. Ammonia ireversible transport (periplasm)
   H+ [periplasm] + Ammonium [periplasm] => H+ [cytosol] + Ammonium [cytosol]
   Genes: k141_67_8

82. OXAt_1
   Oxalate [extracellular space] <=> Oxalate [cytosol]

83. PIMEtr
   Pimelate [extracellular space] => Pimelate [cytosol]

84. Phosphate transport via ABC system, EC 3.6.3.27
   ATP [cytosol] + H2O [cytosol] + Phosphate [extracellular space] => ADP [cytosol] + H+ [cytosol] + 2 Phosphate [cytosol]
   Genes: k141_121_34 or k141_78_14 or k141_78_15 or k141_78_16 or k141_78_17 or (k141_78_14 and k141_78_15) or (k141_78_14 and k141_78_16) or (k141_78_14 and k141_78_15 and k141_78_16) or (k141_78_14 and k141_78_15 and k141_78_17) or (k141_78_14 and k141_78_16 and k141_78_17) or (k141_78_14 and k141_78_15 and k141_78_16 and k141_78_17)

85. Phosphate transport in/out via three Na+ symporter
   3 Sodium [extracellular space] + Phosphate [extracellular space] => 3 Sodium [cytosol] + Phosphate [cytosol]
   Genes: k141_21_13

86. Inorganic diphosphatase (sodium translocation)
   H2O [cytosol] + Sodium [cytosol] + Diphosphate [cytosol] => H+ [cytosol] + Sodium [extracellular space] + 2 Phosphate [cytosol]
   Genes: k141_116_6

87. Diphosphate transport in via ABC system
   ATP [cytosol] + H2O [cytosol] + Diphosphate [extracellular space] => ADP [cytosol] + H+ [cytosol] + Phosphate [cytosol] + Diphosphate [cytosol]
   Genes: k141_78_14 and k141_78_16 and k141_78_17

88. Diphosphate transporter,
   H+ [extracellular space] + Diphosphate [extracellular space] => H+ [cytosol] + Diphosphate [cytosol]
   Genes: k141_121_34

89. L-proline transport via ABC system
   ATP [cytosol] + H2O [cytosol] + L-Proline [extracellular space] => ADP [cytosol] + H+ [cytosol] + Phosphate [cytosol] + L-Proline [cytosol]
   Genes: k141_23_14 or k141_35_139 or k141_83_137 or (k141_12_6 and k141_12_7) or (k141_12_5 and k141_12_6 and k141_12_7)

90. Putrescine transport via ABC system, EC 3.6.3.31
   ATP [cytosol] + H2O [cytosol] + Putrescine [extracellular space] => ADP [cytosol] + H+ [cytosol] + Phosphate [cytosol] + Putrescine [cytosol]
   Genes: k141_9_27 or (k141_9_25 and k141_9_27) or (k141_9_26 and k141_9_27) or (k141_9_24 and k141_9_25 and k141_9_27) or (k141_9_24 and k141_9_25 and k141_9_26 and k141_9_27)

91. Agmatine/putrescine antiporter (periplasm)
   Agmatine [periplasm] + Putrescine [cytosol] <=> Agmatine [cytosol] + Putrescine [periplasm]

92. Raffinose transport in via proton symport
   H+ [extracellular space] + Raffinose [extracellular space] => H+ [cytosol] + Raffinose [cytosol]

93. Riboflavin transport in via proton symport
   H+ [extracellular space] + Riboflavin C17H20N4O6 [extracellular space] => H+ [cytosol] + Riboflavin C17H20N4O6 [cytosol]
   Genes: k141_9_42

94. SALCt
   Salicylate [extracellular space] <=> Salicylate [cytosol]

95. L-serine transport via ABC system (periplasm)
   ATP [cytosol] + H2O [cytosol] + L-Serine [periplasm] => ADP [cytosol] + H+ [cytosol] + Phosphate [cytosol] + L-Serine [cytosol]
   Genes: k141_24_33

96. Siderophore Mediated Iron Acquisition: Staphyloferrin A transport via ABC
   ATP [cytosol] + H2O [cytosol] + Iron bound extracellular staphyloferrin B [extracellular space] => ADP [cytosol] + Fe2+ [cytosol] + H+ [cytosol] + Phosphate [cytosol] + Staphyloferrin B [cytosol]
   Genes: k141_133_265

97. STFRNBt
   Staphyloferrin B [cytosol] => Staphyloferrin B [extracellular space]

98. Siderophore Mediated Iron Acquisition: Staphyloferrin B transport via ABC
   ATP [cytosol] + H2O [cytosol] + Iron bound extracellular staphyloferrin A [extracellular space] => ADP [cytosol] + Fe2+ [cytosol] + H+ [cytosol] + Phosphate [cytosol] + Staphyloferrin A [cytosol]
   Genes: k141_133_265 and k141_29_8

99. Siderophore Mediated Iron Acquisition: Staphyloferrin A export
   ATP [cytosol] + H2O [cytosol] + Staphyloferrin A [cytosol] => ADP [cytosol] + H+ [cytosol] + Phosphate [cytosol] + Staphyloferrin A [extracellular space]
   Genes: k141_133_265

100. Sulfate transport in via proton symport
   H+ [extracellular space] + Sulfate [extracellular space] => H+ [cytosol] + Sulfate [cytosol]
   Genes: k141_18_22

101. Spermidine transport via ABC system, EC 3.6.3.31
   ATP [cytosol] + H2O [cytosol] + Spermidine [extracellular space] => ADP [cytosol] + H+ [cytosol] + Phosphate [cytosol] + Spermidine [cytosol]
   Genes: k141_9_25 or k141_9_27 or (k141_9_25 and k141_9_27) or (k141_9_26 and k141_9_27) or (k141_9_24 and k141_9_25 and k141_9_27) or (k141_9_24 and k141_9_25 and k141_9_26 and k141_9_27)

102. Sulfate transport via ABC system, EC 3.6.3.25
   ATP [cytosol] + H2O [cytosol] + Sulfate [extracellular space] => ADP [cytosol] + H+ [cytosol] + Phosphate [cytosol] + Sulfate [cytosol]
   Genes: k141_18_22 or k141_66_113

103. Sulfur diffusion
   Sulfur [extracellular space] <=> Sulfur [cytosol]
   Genes: none (spontaneous)

104. D-tartrate transport (transport mechanism unknown - evidence from biolog data)
   D-tartrate [extracellular space] <=> D-tartrate [cytosol]

105. Taurine transport via ABC system, EC 3.6.3.36
   ATP [cytosol] + H2O [cytosol] + Taurine [extracellular space] => ADP [cytosol] + H+ [cytosol] + Phosphate [cytosol] + Taurine [cytosol]
   Genes: k141_112_32 or k141_24_86

106. Thiamine transport via ABC system
   ATP [cytosol] + H2O [cytosol] + Thiamin [extracellular space] => ADP [cytosol] + H+ [cytosol] + Phosphate [cytosol] + Thiamin [cytosol]
   Genes: k141_99_7

107. Urate permease
   H+ [extracellular space] + Urate [extracellular space] => H+ [cytosol] + Urate [cytosol]
   Genes: k141_106_121 or k141_31_85

108. Uracil transport in via proton symport
   H+ [extracellular space] + Uracil [extracellular space] => H+ [cytosol] + Uracil [cytosol]
   Genes: k141_106_121 or k141_31_85

109. L-valine transport via ABC system
   ATP [cytosol] + H2O [cytosol] + L-Valine [extracellular space] => ADP [cytosol] + H+ [cytosol] + Phosphate [cytosol] + L-Valine [cytosol]
   Genes: k141_23_14 or k141_35_139 or k141_66_115 or k141_83_137

110. Xanthine transport in via proton symport
   H+ [extracellular space] + Xanthine [extracellular space] => H+ [cytosol] + Xanthine [cytosol]
   Genes: k141_106_121 or k141_31_85

111. Xylotriose ABC transport
   ATP [cytosol] + H2O [cytosol] + Xylotriose [extracellular space] => ADP [cytosol] + H+ [cytosol] + Phosphate [cytosol] + Xylotriose [cytosol]
   Genes: k141_41_30

112. Oligo-xylan ABC transport
   ATP [cytosol] + H2O [cytosol] + Xylan (4 backbone units, 1 glcur side chain) [extracellular space] => ADP [cytosol] + H+ [cytosol] + Phosphate [cytosol] + Xylan (4 backbone units, 1 glcur side chain) [cytosol]
   Genes: k141_41_30

113. Xylobiose ABC transport
   ATP [cytosol] + H2O [cytosol] + Xylobiose [extracellular space] => ADP [cytosol] + H+ [cytosol] + Phosphate [cytosol] + Xylobiose [cytosol]
   Genes: k141_41_30

114. D-xylose transport via ABC system
   ATP [cytosol] + H2O [cytosol] + D-Xylose [extracellular space] => ADP [cytosol] + H+ [cytosol] + Phosphate [cytosol] + D-Xylose [cytosol]
   Genes: k141_41_30 or k141_67_27

115. D-xylose transport in via proton symport
   H+ [extracellular space] + D-Xylose [extracellular space] => H+ [cytosol] + D-Xylose [cytosol]
   Genes: k141_83_104 or k141_88_66

116. Zinc transport via ABC system, EC 3.6.3.5
   ATP [cytosol] + H2O [cytosol] + Zinc [extracellular space] => ADP [cytosol] + H+ [cytosol] + Phosphate [cytosol] + Zinc [cytosol]
   Genes: k141_38_9 or k141_82_3 or k141_83_126 or k141_88_142 or (k141_16_53 and k141_38_9)

117. Facilitated diffusion
   Folate [extracellular space] => Folate [cytosol]
   Genes: k141_9_42

118. Acetoin transport via ABC system
   R Acetoin [extracellular space] + ATP [cytosol] + H2O [cytosol] => R Acetoin [cytosol] + ADP [cytosol] + H+ [cytosol] + Phosphate [cytosol]
   Genes: k141_112_24 or (k141_106_113 and k141_9_42)

119. Acetoin efflux  via ABC system
   R Acetoin [cytosol] + ATP [cytosol] + H2O [cytosol] => R Acetoin [extracellular space] + ADP [cytosol] + H+ [cytosol] + Phosphate [cytosol]
   Genes: k141_106_113 and k141_9_42

120. Cobalt (Co+2) transport via diffusion (extracellular to cytoplasm)
   Co2+ [cytosol] <=> Co2+ [extracellular space]
   Genes: k141_116_2 or k141_48_19

121. Cobalt transport via ABC system
   ATP [cytosol] + Co2+ [extracellular space] + H2O [cytosol] => ADP [cytosol] + Co2+ [cytosol] + H+ [cytosol] + Phosphate [cytosol]
   Genes: k141_107_15 or k141_23_14 or k141_24_86 or k141_88_142

122. Copper transport via ABC system, EC 3.6.3.4
   ATP [cytosol] + Copper [extracellular space] + H2O [cytosol] => ADP [cytosol] + Copper [cytosol] + H+ [cytosol] + Phosphate [cytosol]
   Genes: k141_24_139

123. Copper export via ATPase, EC 3.6.3.4
   ATP [cytosol] + Copper [cytosol] + H2O [cytosol] => ADP [cytosol] + Copper [extracellular space] + H+ [cytosol] + Phosphate [cytosol]
   Genes: k141_24_139

124. LACLt2
   L-Lactate [extracellular space] <=> L-Lactate [cytosol]
   Genes: k141_41_57

125. Malate HNa lactate antiporter
   2 H+ [extracellular space] + L-Lactate [cytosol] + L-Malate [extracellular space] + Sodium [cytosol] => 2 H+ [cytosol] + L-Lactate [extracellular space] + L-Malate [cytosol] + Sodium [extracellular space]
   Genes: k141_89_107

126. D-methionine transport via ABC system
   ATP [cytosol] + H2O [cytosol] + D-Methionine [extracellular space] => ADP [cytosol] + H+ [cytosol] + D-Methionine [cytosol] + Phosphate [cytosol]
   Genes: k141_112_24 or k141_116_11 or k141_12_7 or k141_41_135 or (k141_12_6 and k141_83_137)

127. Methionine antiporter
   H+ [extracellular space] + D-Methionine [cytosol] => H+ [cytosol] + D-Methionine [extracellular space]
   Genes: k141_9_4

128. Magnesium transport via ABC system, EC 3.6.3.2
   ATP [cytosol] + H2O [cytosol] + Magnesium [extracellular space] => ADP [cytosol] + H+ [cytosol] + Magnesium [cytosol] + Phosphate [cytosol]
   Genes: k141_116_2 or k141_35_52

129. Magnesium transport in/out via permease (no H+)
   Magnesium [cytosol] <=> Magnesium [extracellular space]
   Genes: k141_101_15 or k141_116_2 or k141_31_73 or k141_48_19

130. Manganese transport via ABC system, EC 3.6.3.35
   ATP [cytosol] + H2O [cytosol] + Manganese [extracellular space] => ADP [cytosol] + H+ [cytosol] + Manganese [cytosol] + Phosphate [cytosol]
   Genes: k141_38_9 or k141_99_7 or (k141_16_53 and k141_38_9)

131. Mn2t
   2 H+ [extracellular space] + Manganese [cytosol] => 2 H+ [cytosol] + Manganese [extracellular space]
   Genes: k141_104_59

132. Manganese transport in via proton symport
   H+ [extracellular space] + Manganese [extracellular space] => H+ [cytosol] + Manganese [cytosol]
   Genes: k141_104_59

133. Molybdate transport via ABC system, EC 3.6.3.29
   ATP [cytosol] + H2O [cytosol] + Molybdate [extracellular space] => ADP [cytosol] + H+ [cytosol] + Molybdate [cytosol] + Phosphate [cytosol]
   Genes: k141_109_2 or k141_92_21

134. T06232b, EC 3.6.3.29
   ATP [cytosol] + H2O [cytosol] + Molybdate [cytosol] => ADP [cytosol] + H+ [cytosol] + Molybdate [extracellular space] + Phosphate [cytosol]
   Genes: k141_109_2

135. Nickel transport via ABC system, EC 3.6.3.24
   ATP [cytosol] + H2O [cytosol] + Nickel [extracellular space] => ADP [cytosol] + H+ [cytosol] + Nickel [cytosol] + Phosphate [cytosol]
   Genes: k141_24_59

136. Nickel transport in/out via permease(noH+)
   Nickel [cytosol] <=> Nickel [extracellular space]
   Genes: k141_48_19

137. D-ribose transport via ABC system, EC 3.6.3.17
   ATP [cytosol] + H2O [cytosol] + D-Ribose [extracellular space] => ADP [cytosol] + H+ [cytosol] + Phosphate [cytosol] + D-Ribose [cytosol]
   Genes: k141_116_11 or k141_67_27

138. D ribose transport out via ABC system
   ATP [cytosol] + H2O [cytosol] + D-Ribose [cytosol] => ADP [cytosol] + H+ [cytosol] + Phosphate [cytosol] + D-Ribose [extracellular space]
   Genes: k141_116_11